One subsystem of SRR9205619.asm1 (Gibbons-Lab/2021_microbiome_course_data), a genome-scale metabolic model of an organism or community that the file does not name: 8 reactions and 11 genes.
The model file names no subsystems; reactions are grouped by the subsystem or pathway that their identifiers have in BiGG, VMH, KEGG or MetaCyc, so a group may be only a fragment of its pathway.

reaction | equation | compartment | EC | gene rule | PMID
Isocitrate lyase | Isocitrate → Glyoxylate + Succinate | cytosol | 4.1.3.1 | k141_2229_1 | -
Malate synthase | Acetyl-CoA + Glyoxylate + H2O → CoA + H+ + L-Malate | cytosol | 2.3.3.9 | k141_2776_1 | -
Malic enzyme (NAD) | L-Malate + NAD+ → CO2 + NADH + Pyruvate | cytosol | 1.1.1.38, 1.1.1.39 | k141_1379_45 or k141_740_1 | -
Malic enzyme (NADP) | L-Malate + NADP+ → CO2 + NADPH + Pyruvate | cytosol | 1.1.1.40 | k141_1379_45 or k141_740_1 | -
Inorganic diphosphatase | H2O + Diphosphate → H+ + 2 Phosphate | cytosol | 3.6.1.1 | k141_1166_1 or k141_1750_46 or k141_2494_1 or k141_2606_63 or k141_3114_2 | -
Inorganic triphosphatase | H2O + Inorganic triphosphate → H+ + Phosphate + Diphosphate | cytosol | 3.6.1.25 | k141_1166_1 or k141_2494_1 or k141_3114_2 | -
Phosphoenolpyruvate carboxylase | CO2 + H2O + Phosphoenolpyruvate → H+ + Oxaloacetate + Phosphate | cytosol | 4.1.1.31 | k141_1893_2 | -
Phosphoenolpyruvate carboxykinase | ATP + Oxaloacetate → ADP + CO2 + Phosphoenolpyruvate | cytosol | 4.1.1.49 | k141_779_2 | -

Subsystem: Anaplerotic Reactions